Carbon metabolism - Dialister sp. UW_FK_DIAL1_1
KEGG pathway diu01200
Organism: Dialister sp. UW_FK_DIAL1_1 (Prokaryotes > Bacteria > other Bacillota > Dialister)
Projected from a reference pathway through KEGG orthologs, so not all of it need apply to this organism.
Only part of this genome's gene assignments is listed here.
Class: Pathway map

[Serine biosynthesis, glycerate-3P => serine (module M00020, complete in this genome)]
(1) 3-Phospho-D-glycerate => 3-Phosphonooxypyruvate. 3-Phospho-D-glycerate + NAD+ <=> 3-Phosphonooxypyruvate + NADH + H+ (R01513, EC 1.1.1.95). Catalysed by D-3-phosphoglycerate dehydrogenase / 2-oxoglutarate reductase: serA (ACFWUL_07975).
(2) 3-Phosphonooxypyruvate => O-Phospho-L-serine. O-Phospho-L-serine + 2-Oxoglutarate <=> 3-Phosphonooxypyruvate + L-Glutamate (R04173, EC 2.6.1.52). Catalysed by phosphoserine aminotransferase: serC (ACFWUL_07970).
(3) O-Phospho-L-serine => L-Serine. O-Phospho-L-serine + H2O <=> L-Serine + Orthophosphate (R00582, EC 3.1.3.3). Catalysed by phosphoserine phosphatase: ACFWUL_05190.

[Reductive pentose phosphate cycle (Calvin cycle) (module M00165, partly present)]
(1) CO2 + D-Ribulose 1,5-bisphosphate => 3-Phospho-D-glycerate. Reaction R00024.
(2) 3-Phospho-D-glycerate <=> 3-Phospho-D-glyceroyl phosphate. ATP + 3-Phospho-D-glycerate <=> ADP + 3-Phospho-D-glyceroyl phosphate (R01512, EC 2.7.2.3). Catalysed by phosphoglycerate kinase: pgk (ACFWUL_04645).
(3) 3-Phospho-D-glyceroyl phosphate <=> D-Glyceraldehyde 3-phosphate. D-Glyceraldehyde 3-phosphate + Orthophosphate + NAD+ <=> 3-Phospho-D-glyceroyl phosphate + NADH + H+ (R01061, EC 1.2.1.12). Catalysed by glyceraldehyde 3-phosphate dehydrogenase (phosphorylating): gap (ACFWUL_04640).
(4) D-Glyceraldehyde 3-phosphate <=> Glycerone phosphate. Reaction R01015.
(5) D-Glyceraldehyde 3-phosphate + Glycerone phosphate <=> D-Fructose 1,6-bisphosphate. D-Fructose 1,6-bisphosphate <=> Glycerone phosphate + D-Glyceraldehyde 3-phosphate (R01068, EC 4.1.2.13). Catalysed by fructose-bisphosphate aldolase, class II: fba (ACFWUL_04305).
(6) D-Fructose 1,6-bisphosphate => D-Fructose 6-phosphate. D-Fructose 1,6-bisphosphate + H2O <=> D-Fructose 6-phosphate + Orthophosphate (R00762, EC 3.1.3.11). Catalysed by fructose-1,6-bisphosphatase II: glpX (ACFWUL_06365).
(7) D-Fructose 6-phosphate + D-Glyceraldehyde 3-phosphate <=> D-Erythrose 4-phosphate + D-Xylulose 5-phosphate. Reaction R01067.
(8) D-Erythrose 4-phosphate + Glycerone phosphate => Sedoheptulose 1,7-bisphosphate. Sedoheptulose 1,7-bisphosphate <=> Glycerone phosphate + D-Erythrose 4-phosphate (R01829, EC 4.1.2.13). Catalysed by fructose-bisphosphate aldolase, class II: fba.
(9) From the product of step 7: D-Erythrose 4-phosphate + D-Fructose 6-phosphate <=> Sedoheptulose 7-phosphate + D-Glyceraldehyde 3-phosphate. Sedoheptulose 7-phosphate + D-Glyceraldehyde 3-phosphate <=> D-Erythrose 4-phosphate + D-Fructose 6-phosphate (R08575, EC 2.2.1.2). Catalysed by transaldolase: fsa (ACFWUL_09270).
(10) From the product of step 8: Sedoheptulose 1,7-bisphosphate => Sedoheptulose 7-phosphate. Reaction R01845.
(11) Sedoheptulose 7-phosphate + D-Glyceraldehyde 3-phosphate <=> D-Ribose 5-phosphate + D-Xylulose 5-phosphate. Reaction R01641.
(12) D-Ribose 5-phosphate <=> D-Ribulose 5-phosphate (R01056, EC 5.3.1.6). Catalysed by ribose 5-phosphate isomerase B: rpiB (ACFWUL_06800).
(13) From the product of step 11: D-Xylulose 5-phosphate <=> D-Ribulose 5-phosphate. Reaction R01529.
(14) D-Ribulose 5-phosphate => D-Ribulose 1,5-bisphosphate. Reaction R01523.

[Further reactions]
* (R)-Methylmalonyl-CoA <=> Succinyl-CoA (R00833, EC 5.4.99.2). Catalysed by methylmalonyl-CoA mutase, N-terminal domain: sbm (ACFWUL_01525); methylmalonyl-CoA mutase, C-terminal domain: sbm (ACFWUL_01530).
* Acetyl-CoA <=> Pyruvate. 2 Reduced ferredoxin + Acetyl-CoA + CO2 + 2 H+ <=> 2 Oxidized ferredoxin + Pyruvate + CoA (R01196, EC 1.2.7.1). Catalysed by pyruvate-ferredoxin/flavodoxin oxidoreductase: nifJ (ACFWUL_08635).
* Succinate <=> Succinyl-CoA. ATP + Succinate + CoA <=> ADP + Orthophosphate + Succinyl-CoA (R00405, EC 6.2.1.5). Catalysed by succinyl-CoA synthetase alpha subunit: sucD (ACFWUL_01890).
* Acetyl-CoA <=> Pyruvate. Pyruvate + CoA + Oxidized flavodoxin <=> Acetyl-CoA + CO2 + Reduced flavodoxin (R10866, EC 1.2.8.1). Catalysed by pyruvate-ferredoxin/flavodoxin oxidoreductase: nifJ.
* Pyruvate => Oxaloacetate. ATP + Pyruvate + HCO3- <=> ADP + Orthophosphate + Oxaloacetate (R00344, EC 6.4.1.1). Catalysed by pyruvate carboxylase: pyc (ACFWUL_02205).
* 2-Phospho-D-glycerate <=> Phosphoenolpyruvate. 2-Phospho-D-glycerate <=> Phosphoenolpyruvate + H2O (R00658, EC 4.2.1.11). Catalysed by enolase 1/2/3: eno (ACFWUL_04655).
* 10-Formyltetrahydrofolate => 5,10-Methenyltetrahydrofolate. 5,10-Methenyltetrahydrofolate + H2O <=> 10-Formyltetrahydrofolate + H+ (R01655, EC 3.5.4.9). Catalysed by methylenetetrahydrofolate dehydrogenase (NADP+) / methenyltetrahydrofolate cyclohydrolase: folD (ACFWUL_07470).
* 5,10-Methenyltetrahydrofolate => 5,10-Methylenetetrahydrofolate. 5,10-Methylenetetrahydrofolate + NADP+ <=> 5,10-Methenyltetrahydrofolate + NADPH (R01220, EC 1.5.1.5). Catalysed by methylenetetrahydrofolate dehydrogenase (NADP+) / methenyltetrahydrofolate cyclohydrolase: folD.
* D-Ribose 5-phosphate <=> 5-Phospho-alpha-D-ribose 1-diphosphate. ATP + D-Ribose 5-phosphate <=> AMP + 5-Phospho-alpha-D-ribose 1-diphosphate (R01049, EC 2.7.6.1). Catalysed by ribose-phosphate pyrophosphokinase: prs (ACFWUL_07355).
* Succinyl-CoA <=> Succinate. Succinyl-CoA + Acetate <=> Acetyl-CoA + Succinate (R10343, EC 2.8.3.18). Catalysed by succinyl-CoA:acetate CoA-transferase: aCH1 (ACFWUL_01515).
* Formamide => Formate + Ammonia. Formamide + H2O <=> Formate + Ammonia (R00524, EC 3.5.1.49). Catalysed by formamidase: amiF (ACFWUL_09385).

[Modules complete in this genome]
* Serine biosynthesis, glycerate-3P => serine (M00020)
* PRPP biosynthesis, ribose-5P => PRPP (M00005)
* Pentose phosphate pathway, non-oxidative phase, fructose-6P => ribose-5P (M00007)
* Pyruvate oxidation, pyruvate => acetyl-CoA (M00307)
